SRR9220299.asm1 (Gibbons-Lab/2021_microbiome_course_data): Pyrimidine metabolism
Organism: an organism or community that the file does not name
4 reactions and 3 genes.
The model file names no subsystems; reactions are grouped by the subsystem or pathway that their identifiers have in BiGG, VMH, KEGG or MetaCyc, so a group may be only a fragment of its pathway.

- CTP + H2O + H+ → Ammonium + UTP in the cytosol. DCTP deaminase (EC 3.5.4.13), encoded by k141_161_2.
- Reduced FMN + UTP → DUTP + FMN C17H19N4O9P + H2O in the cytosol. RNTR4_2, encoded by k141_437_10.
- H+ + IDP + Phosphoenolpyruvate → ITP + Pyruvate in the cytosol. Pyruvate kinase(5) (EC 2.7.1.40), encoded by k141_163_11.
- CTP + Reduced FMN → DCTP + FMN C17H19N4O9P + H2O in the cytosol. RNTR3_2, encoded by k141_437_10.

Genes: k141_161_2, k141_163_11, k141_437_10